Pantothenate and CoA biosynthesis in Gardnerella vaginalis ATCC 14018 = JCM 11026
Subsystem of 585528.19 (emmamglass/bacterialvaginosis_interactions), a genome-scale metabolic model of Gardnerella vaginalis ATCC 14018 = JCM 11026. It holds 9 reactions and 6 genes.
The model file names no subsystems; reactions are grouped by the subsystem or pathway that their identifiers have in BiGG, VMH, KEGG or MetaCyc, so a group may be only a fragment of its pathway.
Gene identifiers with a prefix, such as gvg:HMPREF0421_21225, appear to be sequence matches in KEGG and can belong to other species.

reaction | equation | compartment | EC | gene rule | PMID
CoA:apo-[acyl-carrier-protein] pantetheinephosphotransferase | apo-ACP + CoA ⇌ Adenosine 3-5-bisphosphate + ACP | cytosol | 2.7.8.-, 2.7.8.7 | gvg:HMPREF0421_21225 | -
ATP:pantothenate 4'-phosphotransferase | Pantetheine + ATP ⇌ Phosphopantetheine + ADP + H+ | cytosol | 2.7.1.33, 2.7.1.34 | gvg:HMPREF0421_20922 | -
Pantetheine-Phosphate Adenylyltransferase | ATP + Phosphopantetheine → PPi + Dephospho-CoA | cytosol | 2.7.7.3 | gvh:HMPREF9231_0402 | -
Dephospho-Coa Kinase | Dephospho-CoA + ATP → ADP + CoA + H+ | cytosol | 2.7.1.24 | gvg:HMPREF0421_20978 | -
ATP:pantothenate 4'-phosphotransferase | N-Pantothenoylcysteine + ATP ⇌ (R)-4'-Phosphopantothenoyl-L-cysteine + ADP + H+ | cytosol | 2.7.1.33 | gvg:HMPREF0421_20922 | -
(R)-Pantoate:NADP+ 2-oxidoreductase | Pantoate + NADP ⇌ 2-Dehydropantoate + NADPH + H+ | cytosol | 1.1.1.169 | gvg:HMPREF0421_20203 | -
Acetolactate Synthase | 2 Pyruvate + H+ → ALCTT + CO2 | cytosol | 2.2.1.6 | gvg:HMPREF0421_20896 | -
(R)-pantetheine amidohydrolase | H2O + Pantetheine ⇌ PAN + Cysteamine | cytosol | 3.5.1.92 | - | -
ATP:pantothenate 4'-phosphotransferase | PAN + ATP ⇌ 4-phosphopantothenate + ADP + H+ | cytosol | 2.7.1.33 | gvg:HMPREF0421_20922 | -